One subsystem of EMBL GEMs Bacteroides fluxus YIT 12057, a genome-scale metabolic model of Bacteroides fluxus YIT 12057: 5 reactions and 7 genes.
The model file names no subsystems; reactions are grouped by the subsystem or pathway that their identifiers have in BiGG, VMH, KEGG or MetaCyc, so a group may be only a fragment of its pathway.

reaction | equation | compartment | EC | gene rule | PMID
Lacaldehyde reductase (R-propane-1,2-diol forming) | H+ + D-Lactaldehyde + NADH <=> (R)-Propane-1,2-diol + NAD+ | cytosol | 1.1.1.77 | fucO | -
Methylglyoxal synthase | Dihydroxyacetone phosphate => Methylglyoxal + Phosphate | cytosol | 4.2.3.3 | HMPREF9446_RS00270 or HMPREF9446_RS01055 (can also be spontaneous) | -
Aldose reductase (methylglyoxal) | H+ + Methylglyoxal + NADPH => Acetol + NADP+ | cytosol | 1.1.1.- | HMPREF9446_RS15115 | -
Lactoylglutathione lyase | Reduced glutathione + Methylglyoxal => (R)-S-Lactoylglutathione | cytosol | 4.4.1.5 | HMPREF9446_RS07825 | -
Hydroxyacylglutathione hydrolase | H2O + (R)-S-Lactoylglutathione => Reduced glutathione + H+ + D-Lactate | cytosol | 3.1.2.6 | HMPREF9446_RS16485 or HMPREF9446_RS17785 | -

Genes: HMPREF9446_RS15115, HMPREF9446_RS16485, HMPREF9446_RS17785, fucO, HMPREF9446_RS07825, HMPREF9446_RS00270, HMPREF9446_RS01055

Subsystem: Methylglyoxal Metabolism